NAD de novo biosynthesis IV (anaerobic) in an organism or community that the file does not name
Subsystem of filtered-Reactions.tbl (DriesClose/Validation-PaRMMoSaHN), a genome-scale metabolic model of an organism or community that the file does not name. It holds 4 reactions and 4 genes.

reaction | equation | compartment | EC | gene rule | PMID
rxn00138_c0: deamido-NAD+:ammonia ligase (AMP-forming) | NH3 + ATP + Deamido-NAD => 2 H+ + NAD + AMP + PPi | cytosol | 6.3.5.1 | OCPOBL_24195 | -
rxn00190_c0: Deamido-NAD+:L-glutamine amido-ligase (AMP-forming) | H2O + ATP + L-Glutamine + Deamido-NAD => 2 H+ + NAD + L-Glutamate + AMP + PPi | cytosol | 6.3.5.1 | OCPOBL_24195 | -
rxn02988_c0: glycerone phosphate:iminosuccinate alkyltransferase (cyclizing) | Iminoaspartate + Glycerone-phosphate => 2 H2O + Phosphate + Quinolinate | cytosol | 2.5.1.72 | OCPOBL_14040 | -
rxn02402_c0: Nicotinate-nucleotide:pyrophosphate phosphoribosyltransferase (carboxylating) | H+ + PRPP + Quinolinate => CO2 + PPi + Nicotinate ribonucleotide | cytosol | 2.4.2.19 | OCPOBL_14030 or OCPOBL_14035 | -